Butanoate metabolism - Xenorhabdus nematophila AN6/1
KEGG pathway xnm00650
Organism: Xenorhabdus nematophila AN6/1 (Prokaryotes > Bacteria > Enterobacteria > Xenorhabdus)
Projected from a reference pathway through KEGG orthologs, so not all of it need apply to this organism.
Class: Metabolism > Carbohydrate metabolism

## GABA (gamma-Aminobutyrate) shunt (module M00027, complete in this genome)
Step 1: L-Glutamate => 4-Aminobutanoate. L-Glutamate <=> 4-Aminobutanoate + CO2 (R00261, EC 4.1.1.15). Catalysed by glutamate decarboxylase: XNC2_1970.
Step 2: 4-Aminobutanoate <=> Succinate semialdehyde. 4-Aminobutanoate + 2-Oxoglutarate <=> Succinate semialdehyde + L-Glutamate (R01648, EC 2.6.1.19). Catalysed by 4-aminobutyrate aminotransferase: goaG (XNC2_2193).
Step 3: Succinate semialdehyde => Succinate. Succinate semialdehyde + NAD+ + H2O <=> Succinate + NADH + H+ (R00713, EC 1.2.1.16). Catalysed by succinate-semialdehyde dehydrogenase / glutarate-semialdehyde dehydrogenase: gabD (XNC2_0803), gabD (XNC2_0553). Alternatively: Succinate semialdehyde + NADP+ + H2O <=> Succinate + NADPH + H+ (R00714, EC 1.2.1.16, 1.2.1.79). Catalysed by succinate-semialdehyde dehydrogenase / glutarate-semialdehyde dehydrogenase: gabD.

## Further reactions
- Propan-2-ol <=> Acetone. Propan-2-ol + NAD+ <=> Acetone + NADH + H+ (R10703, EC 1.1.1.-). Catalysed by alcohol dehydrogenase: XNC2_3945.
- Succinate <=> Fumarate. Quinone + Succinate <=> Hydroquinone + Fumarate (R02164, EC 1.3.5.1). Catalysed by succinate dehydrogenase flavoprotein subunit: sdhA (XNC2_1368); succinate dehydrogenase iron-sulfur subunit: sdhB (XNC2_1369); succinate dehydrogenase cytochrome b subunit: sdhC (XNC2_1366); succinate dehydrogenase membrane anchor subunit: sdhD (XNC2_1367); succinate dehydrogenase flavoprotein subunit: frdA (XNC2_0624); succinate dehydrogenase iron-sulfur subunit: frdB (XNC2_0623); succinate dehydrogenase subunit C: frdC (XNC2_0622); succinate dehydrogenase subunit D: frdD (XNC2_0621).
- (R)-Malate <=> Pyruvate. (R)-Malate + NAD+ <=> Pyruvate + CO2 + NADH + H+ (R00215, EC 1.1.1.83). Catalysed by tartrate dehydrogenase/decarboxylase / D-malate dehydrogenase: yeaU (XNC2_0550).
- Pyruvate => Acetyl-CoA. Acetyl-CoA + Formate <=> CoA + Pyruvate (R00212, EC 2.3.1.54). Catalysed by formate C-acetyltransferase: pflB (XNC2_1514).
- Pyruvate => (S)-2-Acetolactate. (S)-2-Acetolactate + CO2 <=> 2 Pyruvate (R00226, EC 2.2.1.6). Catalysed by acetolactate synthase I/II/III large subunit: XNC2_0360, ilvI (XNC2_1028), XNC2_3447; acetolactate synthase I/III small subunit: ilvH (XNC2_1029); acetolactate synthase II small subunit: ilvM (XNC2_0361).
- Crotonoyl-CoA <=> (S)-3-Hydroxybutanoyl-CoA. (S)-3-Hydroxybutanoyl-CoA <=> Crotonoyl-CoA + H2O (R03026, EC 4.2.1.17). Catalysed by enoyl-CoA hydratase: paaF (XNC2_4463); 3-hydroxyacyl-CoA dehydrogenase / enoyl-CoA hydratase / 3-hydroxybutyryl-CoA epimerase: fadJ (XNC2_3073); 3-hydroxyacyl-CoA dehydrogenase / enoyl-CoA hydratase / 3-hydroxybutyryl-CoA epimerase / enoyl-CoA isomerase: fadB (XNC2_3729).
- (S)-3-Hydroxybutanoyl-CoA <=> Acetoacetyl-CoA. (S)-3-Hydroxybutanoyl-CoA + NAD+ <=> Acetoacetyl-CoA + NADH + H+ (R01975, EC 1.1.1.35). Catalysed by 3-hydroxyacyl-CoA dehydrogenase / enoyl-CoA hydratase / 3-hydroxybutyryl-CoA epimerase: fadJ; 3-hydroxyacyl-CoA dehydrogenase / enoyl-CoA hydratase / 3-hydroxybutyryl-CoA epimerase / enoyl-CoA isomerase: fadB.
- (S)-3-Hydroxybutanoyl-CoA <=> Acetoacetyl-CoA. (S)-3-Hydroxybutanoyl-CoA + NADP+ <=> Acetoacetyl-CoA + NADPH + H+ (R01976, EC 1.1.1.157). Catalysed by 3-hydroxybutyryl-CoA dehydrogenase: xcnB (XNC2_1660), paaH (XNC2_4465).
- (S)-3-Hydroxybutanoyl-CoA <=> (R)-3-Hydroxybutanoyl-CoA (R03276, EC 5.1.2.3). Catalysed by 3-hydroxyacyl-CoA dehydrogenase / enoyl-CoA hydratase / 3-hydroxybutyryl-CoA epimerase: fadJ; 3-hydroxyacyl-CoA dehydrogenase / enoyl-CoA hydratase / 3-hydroxybutyryl-CoA epimerase / enoyl-CoA isomerase: fadB.

## Modules complete in this genome
- GABA (gamma-Aminobutyrate) shunt (M00027)
